Cardiolipin Biosynthesis CL(20:4(5Z,8Z,11Z,14Z)/20:4(5Z,8Z,11Z,14Z)/22:5(7Z,10Z,13Z,16Z,19Z)/22:6(4Z,7Z,10Z,13Z,16Z,19Z)) (SMP0072146, PW073162)

Organism: Mus musculus
Category: Metabolite Pathway / Metabolic
Propagated by homology from SMP0029726

Summary:
Cardiolipin (CL) is an important component of the inner mitochondrial membrane where it constitutes about 20% of the total lipid composition. It is essential for the optimal function of numerous enzymes that are involved in mitochondrial energy metabolism (Wikipedia). Cardiolipin biosynthesis occurs mainly in the mitochondria, but there also exists an alternative synthesis route for CDP-diacylglycerol that takes place in the endoplasmic reticulum. This second route may supplement this pathway. All membrane-localized enzymes are coloured dark green in the image. First, dihydroxyacetone phosphate (or glycerone phosphate) from glycolysis is used by the cytosolic enzyme glycerol-3-phosphate dehydrogenase [NAD(+)] to synthesize sn-glycerol 3-phosphate. Second, the mitochondrial outer membrane enzyme glycerol-3-phosphate acyltransferase esterifies an acyl-group to the sn-1 position of sn-glycerol 3-phosphate to form 1-acyl-sn-glycerol 3-phosphate (lysophosphatidic acid or LPA). Third, the enzyme 1-acyl-sn-glycerol-3-phosphate acyltransferase converts LPA into phosphatidic acid (PA or 1,2-diacyl-sn-glycerol 3-phosphate) by esterifying an acyl-group to the sn-2 position of the glycerol backbone. PA is then transferred to the inner mitochondrial membrane to continue cardiolipin synthesis. Fourth, magnesium-dependent phosphatidate cytidylyltransferase catalyzes the conversion of PA into CDP-diacylglycerol. Fifth, CDP-diacylglycerol--glycerol-3-phosphate 3-phosphatidyltransferase synthesizes phosphatidylglycerophosphate (PGP). Sixth, phosphatidylglycerophosphatase and protein-tyrosine phosphatase dephosphorylates PGP to form phosphatidylglycerol (PG). Last, cardiolipin synthase catalyzes the synthesis of cardiolipin by transferring a phosphatidyl group from a second CDP-diacylglycerol to PG. It requires a divalent metal cation cofactor.

Reactions and transport:
1. NADH + Dihydroxyacetone phosphate + Hydrogen Ion => NAD + Glycerol 3-phosphate; catalyst: Glycerol-3-phosphate dehydrogenase [NAD(+)], cytoplasmic (Gpd1)
2. Arachidonyl-CoA + Glycerol 3-phosphate => Coenzyme A + LPA(20:4(5Z,8Z,11Z,14Z)/0:0); catalyst: Glycerol-3-phosphate acyltransferase 1, mitochondrial (Gpam)
3. LPA(20:4(5Z,8Z,11Z,14Z)/0:0) + Arachidonyl-CoA => Coenzyme A + PA(20:4(5Z,8Z,11Z,14Z)/20:4(5Z,8Z,11Z,14Z)); catalyst: 1-acyl-sn-glycerol-3-phosphate acyltransferase epsilon (Agpat5)
4. Transport: PA(20:4(5Z,8Z,11Z,14Z)/20:4(5Z,8Z,11Z,14Z)) [Mitochondrial Outer Membrane] => PA(20:4(5Z,8Z,11Z,14Z)/20:4(5Z,8Z,11Z,14Z)) [Mitochondrial Inner Membrane]
5. Cytidine triphosphate + PA(20:4(5Z,8Z,11Z,14Z)/20:4(5Z,8Z,11Z,14Z)) => Pyrophosphate + CDP-DG(20:4(5Z,8Z,11Z,14Z)/20:4(5Z,8Z,11Z,14Z)); catalyst: Phosphatidate cytidylyltransferase 2 (Cds2); EC 2.7.7.41
6. CDP-DG(20:4(5Z,8Z,11Z,14Z)/20:4(5Z,8Z,11Z,14Z)) + Glycerol 3-phosphate => Cytidine monophosphate + PGP(20:4(5Z,8Z,11Z,14Z)/20:4(5Z,8Z,11Z,14Z)); catalyst: CDP-diacylglycerol--glycerol-3-phosphate 3-phosphatidyltransferase, mitochondrial (Pgs1); EC 2.7.8.5
7. Water + PGP(20:4(5Z,8Z,11Z,14Z)/20:4(5Z,8Z,11Z,14Z)) => Phosphate + PG(20:4(5Z,8Z,11Z,14Z)/20:4(5Z,8Z,11Z,14Z)); catalyst: Phosphatidylglycerophosphatase and protein-tyrosine phosphatase 1 (Ptpmt1)
8. CDP-DG(22:5(7Z,10Z,13Z,16Z,19Z)/22:6(4Z,7Z,10Z,13Z,16Z,19Z)) + PG(20:4(5Z,8Z,11Z,14Z)/20:4(5Z,8Z,11Z,14Z)) => Cytidine monophosphate + CL(20:4(5Z,8Z,11Z,14Z)/20:4(5Z,8Z,11Z,14Z)/22:5(7Z,10Z,13Z,16Z,19Z)/22:6(4Z,7Z,10Z,13Z,16Z,19Z)); catalyst: Cardiolipin synthase (CMP-forming) (Crls1)

Linked pathways:
Glycolysis via Dihydroxyacetone phosphate

Proteins:
Glycerol-3-phosphate acyltransferase 1, mitochondrial (Gpam, Q61586); Phosphatidylglycerophosphatase and protein-tyrosine phosphatase 1 (Ptpmt1, Q66GT5); CDP-diacylglycerol--glycerol-3-phosphate 3-phosphatidyltransferase, mitochondrial (Pgs1, Q8BHF7); Phosphatidate cytidylyltransferase 2 (Cds2, Q99L43); 1-acyl-sn-glycerol-3-phosphate acyltransferase epsilon (Agpat5, Q9D1E8); Cardiolipin synthase (CMP-forming) (Crls1, Q80ZM8); Glycerol-3-phosphate dehydrogenase [NAD(+)], cytoplasmic (Gpd1, P13707)

Metabolites:
Arachidonyl-CoA; CDP-DG(20:4(5Z,8Z,11Z,14Z)/20:4(5Z,8Z,11Z,14Z)); CDP-DG(22:5(7Z,10Z,13Z,16Z,19Z)/22:6(4Z,7Z,10Z,13Z,16Z,19Z)); CL(20:4(5Z,8Z,11Z,14Z)/20:4(5Z,8Z,11Z,14Z)/22:5(7Z,10Z,13Z,16Z,19Z)/22:6(4Z,7Z,10Z,13Z,16Z,19Z)); Coenzyme A; Cytidine monophosphate; Cytidine triphosphate; Dihydroxyacetone phosphate; Glycerol 3-phosphate; Hydrogen Ion; LPA(20:4(5Z,8Z,11Z,14Z)/0:0); NAD; NADH; PA(20:4(5Z,8Z,11Z,14Z)/20:4(5Z,8Z,11Z,14Z)); PG(20:4(5Z,8Z,11Z,14Z)/20:4(5Z,8Z,11Z,14Z)); PGP(20:4(5Z,8Z,11Z,14Z)/20:4(5Z,8Z,11Z,14Z)); Phosphate; Pyrophosphate; Water

References:
PMID 22409430